A KEGG organism pathway
Organism: Clostridium botulinum F 230613 (Prokaryotes > Bacteria > Clostridia > Clostridium)
Genes are placed on KEGG's reference pathway by orthology. The organism may not use every step.

Reactions
* 2,4-Diamino-6-nitrotoluene <=> 2,4-Diamino-6-hydroxylaminotoluene (R08034, EC 1.12.99.6, 1.2.7.4). Catalysed by anaerobic carbon-monoxide dehydrogenase iron sulfur subunit: CBF_1403; anaerobic carbon-monoxide dehydrogenase catalytic subunit: CBF_1402, CBF_2255; hydrogenase small subunit: CBF_1817.

The pathway described above: Nitrotoluene degradation - Clostridium botulinum F 230613
KEGG pathway cbm00633
Class: Metabolism > Xenobiotics biodegradation and metabolism
